One subsystem of Path2Models BMID000000141066, a genome-scale metabolic model of Rickettsia felis (strain ATCC VR-1525 / URRWXCal2): 5 reactions and 3 genes.
The model assigns no subsystems; reactions are grouped by the KEGG pathway of their KEGG reaction, so a group may be only a fragment of its pathway. Arrows are two-way because the pipeline did not curate directions.

1. L-Glutamate:ammonia ligase (ADP-forming), EC 6.3.1.2
   H(+) + L-glutamine zwitterion + ADP + phosphate <-> NH4(+) + ATP + L-glutamate  (intracellular)
   Genes: RF_0728
   KEGG R00253

2. L-glutamate:NAD+ oxidoreductase (deaminating), EC 1.4.1.2, 1.4.1.3, 1.4.1.4
   H2O + NAD(+) + L-glutamate <-> H(+) + NADH(2-) + NH4(+) + 2-oxoglutarate  (intracellular)
   Genes: RF_1213 or RF_0074
   KEGG R00243

3. L-glutamate:NAD+ oxidoreductase (transaminating), EC 1.4.1.14
   H(+) + NADH(2-) + 2-oxoglutarate + L-glutamine zwitterion <-> NAD(+) + 2 L-glutamate  (intracellular)
   Genes: RF_0074 or RF_1213
   KEGG R00093

4. L-Glutamate:NADP+ oxidoreductase (transaminating), EC 1.4.1.13
   H(+) + 2-oxoglutarate + L-glutamine zwitterion + NADPH <-> NADP(+) + 2 L-glutamate  (intracellular)
   Genes: RF_0074 or RF_1213
   KEGG R00114

5. L-Glutamate:NADP+ oxidoreductase (deaminating), EC 1.4.1.13, 1.4.1.2, 1.4.1.3, 1.4.1.4
   H2O + NADP(+) + L-glutamate <-> H(+) + NH4(+) + 2-oxoglutarate + NADPH  (intracellular)
   Genes: RF_0074 or RF_1213
   KEGG R00248

Genes: RF_1213, RF_0074, RF_0728

Subsystem: Nitrogen metabolism